# Glyoxylate and dicarboxylate metabolism - Campylobacter jejuni subsp. jejuni NCTC 11168-BN148
KEGG pathway cjb00630
Organism: Campylobacter jejuni subsp. jejuni NCTC 11168-BN148 (Prokaryotes > Bacteria > Campylobacterota > Campylobacter)
Genes are placed on KEGG's reference pathway by orthology. The organism may not use every step.
Class: Metabolism > Carbohydrate metabolism

[Glyoxylate cycle (module M00012, partly present)]
1) Acetyl-CoA + Oxaloacetate <=> Citrate. Citrate + CoA <=> Acetyl-CoA + H2O + Oxaloacetate (R00351, EC 2.3.3.1). Catalysed by citrate synthase: gltA (BN148_1682c).
2) Citrate <=> cis-Aconitate. Citrate <=> cis-Aconitate + H2O (R01325, EC 4.2.1.3). Catalysed by aconitate hydratase 2 / 2-methylisocitrate dehydratase: acnB (BN148_0835c).
3) cis-Aconitate <=> Isocitrate. Isocitrate <=> cis-Aconitate + H2O (R01900, EC 4.2.1.3). Catalysed by aconitate hydratase 2 / 2-methylisocitrate dehydratase: acnB.
4) Isocitrate => Glyoxylate. Reaction R00479. No gene is listed for this step.
5) Acetyl-CoA + Glyoxylate => (S)-Malate. Reaction R00472 or R00473 then R10612. No gene is listed for this step.
6) (S)-Malate <=> Oxaloacetate. (S)-Malate + NAD+ <=> Oxaloacetate + NADH + H+ (R00342, EC 1.1.1.37). Catalysed by malate dehydrogenase: mdh (BN148_0532).

[Further reactions]
- 2-Phosphoglycolate => Glycolate. 2-Phosphoglycolate + H2O <=> Glycolate + Orthophosphate (R01334, EC 3.1.3.18). Catalysed by phosphoglycolate phosphatase: BN148_1233, BN148_1477c.
- Glycolate + Oxygen <=> Glyoxylate + Hydrogen peroxide (R00475, EC 1.1.3.15). Catalysed by glycolate dehydrogenase FAD-linked subunit: glcD (BN148_1213c); glycolate dehydrogenase iron-sulfur subunit: BN148_0991c.
- Hydrogen peroxide => Oxygen. 2 Hydrogen peroxide <=> Oxygen + 2 H2O (R00009, EC 1.11.1.6). Catalysed by catalase: katA (BN148_1385).
- Glycine => L-Serine. 5,10-Methylenetetrahydrofolate + Glycine + H2O <=> Tetrahydrofolate + L-Serine (R00945, EC 2.1.2.1). Catalysed by glycine hydroxymethyltransferase: glyA (BN148_0402).
- Formate <=> CO2. Formate + NAD+ <=> H+ + CO2 + NADH (R00519, EC 1.17.1.9). Catalysed by formate dehydrogenase iron-sulfur subunit: fdhB (BN148_1510c); formate dehydrogenase subunit gamma: fdhC (BN148_1509c).
- Glycolaldehyde <=> Glycolate. Glycolaldehyde + NAD+ + H2O <=> Glycolate + NADH + H+ (R01333, EC 1.2.1.21). Catalysed by lactaldehyde dehydrogenase / glycolaldehyde dehydrogenase: ald' (BN148_0490).
- Glycolate => Glyoxylate. Glycolate + Acceptor <=> Glyoxylate + Reduced acceptor (R00476, EC 1.1.99.14). Catalysed by glycolate dehydrogenase FAD-linked subunit: glcD; glycolate dehydrogenase iron-sulfur subunit: BN148_0991c.
- L-Glutamate => L-Glutamine. ATP + L-Glutamate + Ammonia <=> ADP + Orthophosphate + L-Glutamine (R00253, EC 6.3.1.2). Catalysed by glutamine synthetase: glnA (BN148_0699c).
- Acetate => Acetyl-CoA. ATP + Acetate + CoA <=> AMP + Diphosphate + Acetyl-CoA (R00235, EC 6.2.1.1). Catalysed by acetyl-CoA synthetase: acs (BN148_1537c).
- N-Formylderivatives => Formate. 10-Formyltetrahydrofolate + H2O <=> Formate + Tetrahydrofolate (R00944, EC 3.5.1.10). Catalysed by formyltetrahydrofolate deformylase: purU (BN148_0790).

[Compounds on the reference map, across all species]
Oxygen; CO2; Ammonia; Pyruvate; Acetyl-CoA; L-Glutamate; 2-Oxoglutarate; Hydrogen peroxide; Acetate; Oxaloacetate; Glycine; Succinate; Glyoxylate; Formate; L-Glutamine; L-Serine; Succinyl-CoA; Propanoyl-CoA; Glycerone phosphate; Butanoyl-CoA; (S)-Malate; Citrate; Glycolate; Hydroxypyruvate; 3-Phospho-D-glycerate; Oxalate; D-Glycerate; Glycolaldehyde; Isocitrate; Oxalyl-CoA; Acetoacetyl-CoA; cis-Aconitate; meso-Tartaric acid; 2-Phospho-D-glycerate; (S)-Methylmalonyl-CoA; Formyl-CoA; Crotonoyl-CoA; Pentanoyl-CoA; (R,R)-Tartaric acid; Dihydroxyfumarate; 2-Phosphoglycolate; 4-Hydroxy-2-oxoglutarate; 2-Hydroxy-3-oxopropanoate; D-Ribulose 1,5-bisphosphate; (R)-Methylmalonyl-CoA; Ethylene glycol; Mesaconate; 3-Ethylmalate; 3-Oxalomalate; 3-Propylmalate; Formyl phosphate; 2-Hydroxy-3-oxoadipate; 2-Hydroxy-3-oxosuccinate; trans-2,3-Epoxysuccinate; (R)-3-Hydroxybutanoyl-CoA; L-threo-3-Methylaspartate; L-Malyl-CoA; L-erythro-3-Methylmalyl-CoA; 2-Methylfumaryl-CoA; N-Formylderivatives; (2S)-Ethylmalonyl-CoA; (2S)-Methylsuccinyl-CoA; (2R)-Ethylmalonyl-CoA; D-Ribulose 1-phosphate

[Related pathways]
- Glycolysis / Gluconeogenesis; Citrate cycle (TCA cycle); Pentose phosphate pathway; Purine metabolism; Alanine, aspartate and glutamate metabolism; Glycine, serine and threonine metabolism; Pyruvate metabolism; Carbon fixation by Calvin cycle; Vitamin B6 metabolism; Nitrogen metabolism
